P_distasonis (behzadk/ParaGEM): NAD Metabolism
Organism: an organism or community that the file does not name
6 reactions and 4 genes.
The model file names no subsystems; reactions are grouped by the subsystem or pathway that their identifiers have in BiGG, VMH, KEGG or MetaCyc, so a group may be only a fragment of its pathway.

1. Nicotinate-mononucleotide adenylyltransferase (NADS2), EC 6.3.5.1
   ATP + Deamino-NAD+ + L-Glutamine + H2O -> AMP + L-Glutamate + H+ + NAD+ + Diphosphate  (cytosol)
   Genes: ABR42103_1

2. Nicotinamide ribonucleotide phosphohydrolase (NMNHYD), EC 3.1.3.5
   H2O + NMN -> Phosphate + N Ribosylnicotinamide C11H15N2O5  (cytosol)
   Genes: ABR43196_1 or ABR44354_1

3. Purine nucleoside phosphorylase (PNP), EC 2.4.2.1
   Phosphate + N Ribosylnicotinamide C11H15N2O5 <-> H+ + Nicotinamide + Alpha-D-Ribose 1-phosphate  (cytosol)
   Genes: ABR42851_1

4. Nucleotide phosphatase (NP1), EC 2.4.2.1
   H+ + Nicotinate + Alpha-D-Ribose 1-phosphate -> Phosphate + Nicotinate D-ribonucleoside  (cytosol)
   Genes: ABR42851_1

5. Nicotinate D-ribonucleotide synthase (ATP) (NICRNS), EC 2.7.1.173
   ATP + Nicotinate D-ribonucleoside -> ADP + H+ + Nicotinate D-ribonucleotide  (cytosol)
   Genes: ABR43196_1

6. 5'-nucleotidase (NT5C), EC 3.1.3.5
   H2O + Nicotinate D-ribonucleotide -> Phosphate + Nicotinate D-ribonucleoside  (cytosol)
   Genes: ABR44354_1